Alanine, aspartate and glutamate metabolism - Idiomarina sp. OXR-189
KEGG pathway idx00250
Organism: Idiomarina sp. OXR-189 (Prokaryotes > Bacteria > other Gammaproteobacteria > Idiomarina)
The steps and any description are KEGG's general ones. This genome's genes are matched to them by orthology.
Only part of this genome's gene assignments is listed here.
Class: Metabolism > Amino acid metabolism

## Reactions
- (S)-1-Pyrroline-5-carboxylate <=> L-Glutamate. (S)-1-Pyrroline-5-carboxylate + NAD+ + 2 H2O <=> L-Glutamate + NADH + H+ (R00707, EC 1.2.1.88). Catalysed by RHH-type transcriptional regulator, proline utilization regulon repressor / proline dehydrogenase / delta 1-pyrroline-5-carboxylate dehydrogenase: putA (UM402_03350).
- (S)-1-Pyrroline-5-carboxylate <=> L-Glutamate. (S)-1-Pyrroline-5-carboxylate + NADP+ + 2 H2O <=> L-Glutamate + NADPH + H+ (R00708, EC 1.2.1.88). Catalysed by RHH-type transcriptional regulator, proline utilization regulon repressor / proline dehydrogenase / delta 1-pyrroline-5-carboxylate dehydrogenase: putA.
